# Metabolic pathways - Zymomonas mobilis subsp. pomaceae ATCC 29192 (part 5 of 5)
KEGG pathway zmp01100
Organism: Zymomonas mobilis subsp. pomaceae ATCC 29192 (Prokaryotes > Bacteria > Alphaproteobacteria > Zymomonas)
Genes are placed on KEGG's reference pathway by orthology. The organism may not use every step.

## Further reactions
2-Polyprenyl-6-methoxyphenol <=> 2-Polyprenyl-6-methoxy-1,4-benzoquinone. 2-Polyprenyl-6-methoxyphenol + Oxygen <=> 2-Polyprenyl-6-methoxy-1,4-benzoquinone + H2O (R08773, EC 1.14.13.-). Catalysed by 2-octaprenyl-6-methoxyphenol hydroxylase: Zymop_1413.
2-Polyprenyl-6-methoxy-1,4-benzoquinone <=> 2-Polyprenyl-3-methyl-6-methoxy-1,4-benzoquinone. 2-Polyprenyl-6-methoxy-1,4-benzoquinone + S-Adenosyl-L-methionine <=> 2-Polyprenyl-3-methyl-6-methoxy-1,4-benzoquinone + S-Adenosyl-L-homocysteine (R08774). Catalysed by demethylmenaquinone methyltransferase / 2-methoxy-6-polyprenyl-1,4-benzoquinol methylase: Zymop_0113.
2-Polyprenyl-3-methyl-6-methoxy-1,4-benzoquinone <=> 2-Polyprenyl-3-methyl-5-hydroxy-6-methoxy-1,4-benzoquinone. 2-Polyprenyl-3-methyl-6-methoxy-1,4-benzoquinone + Reduced acceptor + Oxygen <=> 2-Polyprenyl-3-methyl-5-hydroxy-6-methoxy-1,4-benzoquinone + Acceptor + H2O (R08775, EC 1.14.13.-). Catalysed by 3-demethoxyubiquinol 3-hydroxylase: Zymop_1447.
Links Ubiquinol and Ubiquinone. 2 Ubiquinol + Oxygen + 4 H+ <=> 2 Ubiquinone + 2 H2O + 4 H+ (R11325, EC 7.1.1.7). Catalysed by cytochrome bd ubiquinol oxidase subunit I: Zymop_1542; cytochrome bd ubiquinol oxidase subunit II: Zymop_1541.
meso-2,6-Diaminoheptanedioate <=> UDP-N-acetylmuramoyl-L-alanyl-gamma-D-glutamyl-meso-2,6-diaminopimelate. ATP + UDP-N-acetylmuramoyl-L-alanyl-D-glutamate + meso-2,6-Diaminoheptanedioate <=> ADP + Orthophosphate + UDP-N-acetylmuramoyl-L-alanyl-gamma-D-glutamyl-meso-2,6-diaminopimelate (R02788, EC 6.3.2.13). Catalysed by UDP-N-acetylmuramoyl-L-alanyl-D-glutamate--2,6-diaminopimelate ligase: Zymop_0437.
UDP-N-acetylmuramoyl-L-alanyl-gamma-D-glutamyl-meso-2,6-diaminopimelate <=> UDP-N-acetylmuramoyl-L-alanyl-D-glutamyl-6-carboxy-L-lysyl-D-alanyl-D-alanine. ATP + UDP-N-acetylmuramoyl-L-alanyl-gamma-D-glutamyl-meso-2,6-diaminopimelate + D-Alanyl-D-alanine <=> ADP + Orthophosphate + UDP-N-acetylmuramoyl-L-alanyl-D-glutamyl-6-carboxy-L-lysyl-D-alanyl-D-alanine (R04617, EC 6.3.2.10). Catalysed by UDP-N-acetylmuramoyl-tripeptide--D-alanyl-D-alanine ligase: Zymop_0436.
UDP-N-acetylmuramoyl-L-alanyl-D-glutamyl-6-carboxy-L-lysyl-D-alanyl-D-alanine <=> Undecaprenyl-diphospho-N-acetylmuramoyl-L-alanyl-D-glutamyl-meso-2,6-diaminopimeloyl-D-alanyl-D-alanine. UDP-N-acetylmuramoyl-L-alanyl-D-glutamyl-6-carboxy-L-lysyl-D-alanyl-D-alanine + di-trans,poly-cis-Undecaprenyl phosphate <=> UMP + Undecaprenyl-diphospho-N-acetylmuramoyl-L-alanyl-D-glutamyl-meso-2,6-diaminopimeloyl-D-alanyl-D-alanine (R05630, EC 2.7.8.13). Catalysed by phospho-N-acetylmuramoyl-pentapeptide-transferase: Zymop_0435.
Undecaprenyl-diphospho-N-acetylmuramoyl-L-alanyl-D-glutamyl-meso-2,6-diaminopimeloyl-D-alanyl-D-alanine <=> Undecaprenyl-diphospho-N-acetylmuramoyl-(N-acetylglucosamine)-L-alanyl-D-glutamyl-meso-2,6-diaminopimeloyl-D-alanyl-D-alanine. Undecaprenyl-diphospho-N-acetylmuramoyl-L-alanyl-D-glutamyl-meso-2,6-diaminopimeloyl-D-alanyl-D-alanine + UDP-N-acetyl-alpha-D-glucosamine <=> Undecaprenyl-diphospho-N-acetylmuramoyl-(N-acetylglucosamine)-L-alanyl-D-glutamyl-meso-2,6-diaminopimeloyl-D-alanyl-D-alanine + UDP (R05032, EC 2.4.1.227). Catalysed by UDP-N-acetylglucosamine--N-acetylmuramyl-(pentapeptide) pyrophosphoryl-undecaprenol N-acetylglucosamine transferase: Zymop_0432.
UDP-glucose <=> D-Glucose 1-phosphate. UDP-glucose + H2O <=> UMP + D-Glucose 1-phosphate (R00287, EC 3.6.1.9). Catalysed by nucleoside triphosphate diphosphatase: Zymop_0194.
Sucrose <=> D-Glucose + D-Fructose. Sucrose + H2O <=> D-Fructose + D-Glucose (R00801, EC 3.2.1.26). Catalysed by beta-fructofuranosidase: Zymop_0326.
D-Glucose <=> Sucrose. D-Glucose + Levan <=> Sucrose + Levan (R05140, EC 2.4.1.10). Catalysed by levansucrase: Zymop_0827, Zymop_0828.
UDP-glucose <=> Cellulose. UDP-glucose + Cellulose <=> UDP + Cellulose (R02889, EC 2.4.1.12). Catalysed by cellulose synthase (UDP-forming): Zymop_0206.
Cellobiose <=> D-Glucose 1-phosphate. Cellobiose + Orthophosphate <=> D-Glucose 1-phosphate + D-Glucose (R00952, EC 2.4.1.20). Catalysed by cellobiose phosphorylase: Zymop_0646.
O-Succinyl-L-homoserine <=> L-Homocysteine. O-Succinyl-L-homoserine + Hydrogen sulfide <=> L-Homocysteine + Succinate (R01288, EC 2.5.1.-). Catalysed by O-succinylhomoserine sulfhydrylase: Zymop_0554.
3-Hydroxyanthranilate <=> Cinnavalininate. 2 3-Hydroxyanthranilate + 4 Oxygen <=> Cinnavalininate + 2 Superoxide + 2 Hydrogen peroxide + 2 H+ (R02670, EC 1.11.1.6). Catalysed by catalase: Zymop_0349.
Nicotinate D-ribonucleotide <=> Deamino-NAD+. Deamino-NAD+ + H2O <=> AMP + Nicotinate D-ribonucleotide (R03004, EC 3.6.1.9). Catalysed by nucleoside triphosphate diphosphatase: Zymop_0194.
Nicotinate D-ribonucleotide <=> Nicotinate D-ribonucleoside. Nicotinate D-ribonucleotide + H2O <=> Nicotinate D-ribonucleoside + Orthophosphate (R03346, EC 3.1.3.5). Catalysed by 5'/3'-nucleotidase: Zymop_0292.
NAD+ <=> NADP+. ATP + NAD+ <=> ADP + NADP+ (R00104, EC 2.7.1.23). Catalysed by NAD+ kinase: Zymop_0015.
dGDP <=> dGTP. dGTP + Pyruvate <=> dGDP + Phosphoenolpyruvate (R01858, EC 2.7.1.40). Catalysed by pyruvate kinase: Zymop_1052.
dGDP <=> dGMP. ATP + dGMP <=> ADP + dGDP (R02090, EC 2.7.4.8). Catalysed by guanylate kinase: Zymop_0777.
dCDP <=> dCMP. ATP + dCMP <=> ADP + dCDP (R01665, EC 2.7.4.25). Catalysed by CMP/dCMP kinase: Zymop_1333.
L-Alanine <=> D-Alanine (R00401, EC 5.1.1.1). Catalysed by alanine racemase: Zymop_1516.
Indole <=> L-Tryptophan. L-Serine + Indole <=> L-Tryptophan + H2O (R00674, EC 4.2.1.20). Catalysed by tryptophan synthase alpha chain: Zymop_0635; tryptophan synthase beta chain: Zymop_0634.
Pyridoxal phosphate <=> Pyridoxamine phosphate. Pyridoxamine phosphate + H2O + Oxygen <=> Pyridoxal phosphate + Ammonia + Hydrogen peroxide (R00277, EC 1.4.3.5). Catalysed by pyridoxamine 5'-phosphate oxidase: Zymop_0414.
D-Gluconic acid <=> D-Glucono-1,5-lactone. D-Glucono-1,5-lactone + H2O <=> D-Gluconic acid (R01519, EC 3.1.1.17). Catalysed by gluconolactonase: Zymop_1466.
D-Glucono-1,5-lactone <=> D-Glucose. D-Glucose + Quinone <=> D-Glucono-1,5-lactone + Hydroquinone (R00305, EC 1.1.5.9). Catalysed by glucose dehydrogenase: Zymop_0463.
D-Gluconic acid <=> 6-Phospho-D-gluconate. ATP + D-Gluconic acid <=> ADP + 6-Phospho-D-gluconate (R01737, EC 2.7.1.12). Catalysed by gluconokinase: Zymop_1364.
O-Phospho-L-serine <=> L-Cysteine. O-Phospho-L-serine + Hydrogen sulfide <=> L-Cysteine + Orthophosphate (R07274, EC 2.5.1.47). Catalysed by cysteine synthase: Zymop_0443, Zymop_0496.
Thymidine <=> dTMP. ATP + Thymidine <=> ADP + dTMP (R01567, EC 2.7.1.21). Catalysed by thymidine kinase: Zymop_0663.
dTTP <=> dTMP. dTTP + H2O <=> dTMP + Diphosphate (R11323, EC 3.6.1.9, 3.6.1.-). Catalysed by nucleoside triphosphate diphosphatase: Zymop_0194; nucleoside triphosphate pyrophosphatase: Zymop_0265, Zymop_1160.
Thymidine <=> dTMP. dTMP + H2O <=> Thymidine + Orthophosphate (R01569, EC 3.1.3.5). Catalysed by 5'/3'-nucleotidase: Zymop_0292.
7,8-Diaminononanoate <=> 8-Amino-7-(carboxyamino)nonanoate. 7,8-Diaminononanoate + CO2 <=> 8-Amino-7-(carboxyamino)nonanoate (R12933, EC 6.3.3.3). Catalysed by dethiobiotin synthetase: Zymop_1205.
Biotin <=> Biotinyl-5'-AMP. ATP + Biotin <=> Diphosphate + Biotinyl-5'-AMP (R01074, EC 6.3.4.15). Catalysed by BirA family transcriptional regulator, biotin operon repressor / biotin---[acetyl-CoA-carboxylase] ligase: Zymop_1251.
Biotinyl-5'-AMP <=> Holo-[carboxylase]. Biotinyl-5'-AMP + Apo-[carboxylase] <=> AMP + Holo-[carboxylase] (R05145, EC 6.3.4.15). Catalysed by BirA family transcriptional regulator, biotin operon repressor / biotin---[acetyl-CoA-carboxylase] ligase: Zymop_1251.
HCO3- <=> CO2. HCO3- + H+ <=> CO2 + H2O (R10092, EC 4.2.1.1). Catalysed by carbonic anhydrase: Zymop_0163.
Tetrahydrobiopterin <=> 7,8-Dihydrobiopterin. Tetrahydrobiopterin + NADP+ <=> 7,8-Dihydrobiopterin + NADPH + H+ (R11765, EC 1.5.1.3). Catalysed by dihydrofolate reductase: Zymop_0869.
3-Dehydrosphinganine <=> Oxidized ceramide. 3-Dehydrosphinganine + Acyl-CoA <=> Oxidized ceramide + CoA (R13552, EC 2.3.1.-). Catalysed by bacterial ceramide synthase: Zymop_1666.
S-(Hydroxymethyl)glutathione <=> S-Formylglutathione. S-(Hydroxymethyl)glutathione + NAD+ <=> S-Formylglutathione + NADH + H+ (R06983, EC 1.1.1.284). Catalysed by S-(hydroxymethyl)glutathione dehydrogenase / alcohol dehydrogenase: Zymop_1395.
myo-Inositol 4-phosphate <=> myo-Inositol. myo-Inositol 4-phosphate + H2O <=> myo-Inositol + Orthophosphate (R01186, EC 3.1.3.25). Catalysed by myo-inositol-1(or 4)-monophosphatase: Zymop_0861.
Agmatine <=> N-Carbamoylputrescine. Agmatine + H2O <=> N-Carbamoylputrescine + Ammonia (R01416, EC 3.5.3.12). Catalysed by agmatine deiminase: Zymop_1694.
N-Carbamoylputrescine <=> Putrescine. N-Carbamoylputrescine + H2O <=> Putrescine + CO2 + Ammonia (R01152, EC 3.5.1.53). Catalysed by N-carbamoylputrescine amidase: Zymop_1693.
3,4-Dihydroxymandelaldehyde <=> 3,4-Dihydroxyphenylethyleneglycol. 3,4-Dihydroxyphenylethyleneglycol + NAD+ <=> 3,4-Dihydroxymandelaldehyde + NADH + H+ (R04880, EC 1.1.1.1). Catalysed by S-(hydroxymethyl)glutathione dehydrogenase / alcohol dehydrogenase: Zymop_1395; alcohol dehydrogenase: Zymop_1514.
3'-Phosphoadenylyl sulfate <=> Adenylyl sulfate. 3'-Phosphoadenylyl sulfate + H2O <=> Adenylyl sulfate + Orthophosphate (R00508, EC 3.1.3.7). Catalysed by 3'(2'), 5'-bisphosphate nucleotidase: Zymop_0508.
Raffinose <=> Melibiose. Raffinose + H2O <=> Melibiose + D-Fructose (R02410, EC 3.2.1.26). Catalysed by beta-fructofuranosidase: Zymop_0326.
Stachyose <=> D-Gal alpha 1->6D-Gal alpha 1->6D-Glucose. Stachyose + H2O <=> D-Gal alpha 1->6D-Gal alpha 1->6D-Glucose + D-Fructose (R03635, EC 3.2.1.26). Catalysed by beta-fructofuranosidase: Zymop_0326.
sn-Glycerol 3-phosphate <=> Glycerone phosphate. sn-Glycerol 3-phosphate + NAD+ <=> Glycerone phosphate + NADH + H+ (R00842, EC 1.1.1.94). Catalysed by glycerol-3-phosphate dehydrogenase (NAD(P)+): Zymop_1216.
sn-Glycerol 3-phosphate <=> Glycerone phosphate. sn-Glycerol 3-phosphate + NADP+ <=> Glycerone phosphate + NADPH + H+ (R00844, EC 1.1.1.94). Catalysed by glycerol-3-phosphate dehydrogenase (NAD(P)+): Zymop_1216.
sn-Glycerol 3-phosphate <=> 1-Acyl-sn-glycerol 3-phosphate. Acyl phosphate + sn-Glycerol 3-phosphate <=> 1-Acyl-sn-glycerol 3-phosphate + Orthophosphate (R12241, EC 2.3.1.275). Catalysed by acyl phosphate:glycerol-3-phosphate acyltransferase: Zymop_0106.
N-Acetyl-D-glucosamine 6-phosphate <=> D-Glucosamine 6-phosphate. N-Acetyl-D-glucosamine 6-phosphate + H2O <=> D-Glucosamine 6-phosphate + Acetate (R02059, EC 3.5.1.25). Catalysed by N-acetylglucosamine-6-phosphate deacetylase: Zymop_0312.
N-Acetyl-D-glucosamine 6-phosphate <=> N-Acetylmuramic acid 6-phosphate. (R)-Lactate + N-Acetyl-D-glucosamine 6-phosphate <=> N-Acetylmuramic acid 6-phosphate + H2O (R08555, EC 4.2.1.126). Catalysed by N-acetylmuramic acid 6-phosphate etherase: Zymop_0040.
CDP-diacylglycerol <=> Phosphatidylglycerophosphate. CDP-diacylglycerol + sn-Glycerol 3-phosphate <=> CMP + Phosphatidylglycerophosphate (R01801, EC 2.7.8.5). Catalysed by CDP-diacylglycerol---glycerol-3-phosphate 3-phosphatidyltransferase: Zymop_1124.
Cardiolipin <=> Phosphatidylglycerol. 2 Phosphatidylglycerol <=> Cardiolipin + Glycerol (R07390, EC 2.7.8.-). Catalysed by cardiolipin synthase A/B: Zymop_0874.
D-Glucose 6-phosphate <=> D-Glucose. ATP + D-Glucose <=> ADP + D-Glucose 6-phosphate (R00299, EC 2.7.1.2). Catalysed by glucokinase: Zymop_0830.
D-Glucose 6-phosphate <=> D-Fructose 6-phosphate (R00771, EC 5.3.1.9). Catalysed by glucose-6-phosphate isomerase: Zymop_0095.
Glutathione <=> Cys-Gly. Glutathione + H2O <=> Cys-Gly + L-Glutamate (R00494, EC 3.4.19.13). Catalysed by gamma-glutamyltranspeptidase / glutathione hydrolase: Zymop_1677.
Cys-Gly <=> Glycine + L-Cysteine. Cys-Gly + H2O <=> L-Cysteine + Glycine (R00899, EC 3.4.11.1, 3.4.11.2). Catalysed by leucyl aminopeptidase: Zymop_0030, Zymop_0456; aminopeptidase N: Zymop_0012.
Glutathione <=> (5-L-Glutamyl)-L-amino acid. Glutathione + L-Amino acid <=> Cys-Gly + (5-L-Glutamyl)-L-amino acid (R01262, EC 2.3.2.2). Catalysed by gamma-glutamyltranspeptidase / glutathione hydrolase: Zymop_1677.
Glutathione <=> R-S-Glutathione. RX + Glutathione <=> Halide + R-S-Glutathione (R03522, EC 2.5.1.18). Catalysed by glutathione S-transferase: Zymop_0175, Zymop_0333, Zymop_1031.
R-S-Glutathione <=> R-S-Cysteinylglycine. R-S-Glutathione + H2O <=> R-S-Cysteinylglycine + L-Glutamate (R03916, EC 2.3.2.2). Catalysed by gamma-glutamyltranspeptidase / glutathione hydrolase: Zymop_1677.
R-S-Cysteinylglycine <=> S-Substituted L-cysteine. R-S-Cysteinylglycine + H2O <=> S-Substituted L-cysteine + Glycine (R04951, EC 3.4.11.1, 3.4.11.2). Catalysed by leucyl aminopeptidase: Zymop_0030, Zymop_0456; aminopeptidase N: Zymop_0012.
Glutathione disulfide <=> Glutathione. 2 Glutathione + NADP+ <=> Glutathione disulfide + NADPH + H+ (R00115, EC 1.8.1.7). Catalysed by glutathione reductase (NADPH): Zymop_0096.
4-Hydroxy-2-oxoglutarate <=> Glyoxylate. 4-Hydroxy-2-oxoglutarate <=> Pyruvate + Glyoxylate (R00470, EC 4.1.3.42). Catalysed by 2-dehydro-3-deoxyphosphogluconate aldolase / (4S)-4-hydroxy-2-oxoglutarate aldolase: Zymop_0282.
ITP <=> IMP. ITP + H2O <=> IMP + Diphosphate (R00720, EC 3.6.1.66). Catalysed by XTP/dITP diphosphohydrolase: Zymop_1139; nucleoside triphosphate diphosphatase: Zymop_0194.
Ethanol <=> Acetaldehyde. Ethanol + NAD+ <=> Acetaldehyde + NADH + H+ (R00754, EC 1.1.1.1). Catalysed by S-(hydroxymethyl)glutathione dehydrogenase / alcohol dehydrogenase: Zymop_1395; alcohol dehydrogenase: Zymop_1514.
2-(alpha-Hydroxyethyl)thiamine diphosphate <=> Acetaldehyde. Acetaldehyde + Thiamin diphosphate <=> 2-(alpha-Hydroxyethyl)thiamine diphosphate (R00755, EC 4.1.1.1). Catalysed by pyruvate decarboxylase: Zymop_1699.
Mannitol <=> D-Fructose. Mannitol + NAD+ <=> D-Fructose + NADH + H+ (R00868, EC 1.1.1.67). Catalysed by mannitol 2-dehydrogenase: Zymop_1622.
Dolichyl phosphate D-mannose <=> GDP-mannose + Dolichyl phosphate. GDP-mannose + Dolichyl phosphate <=> GDP + Dolichyl phosphate D-mannose (R01009, EC 2.4.1.83). Catalysed by dolichol-phosphate mannosyltransferase: Zymop_0714.
ADP-ribose <=> D-Ribose 5-phosphate. ADP-ribose + H2O <=> AMP + D-Ribose 5-phosphate (R01054, EC 3.6.1.13, 3.6.1.-). Catalysed by ADP-ribose diphosphatase: Zymop_0242.
Phenyllactate <=> Phenylpyruvate. Phenyllactate + NAD+ <=> Phenylpyruvate + NADH + H+ (R01370, EC 1.1.1.237). Catalysed by hydroxycarboxylate dehydrogenase B: Zymop_1077.
Phenyllactate <=> Phenylpyruvate. Phenyllactate + NADP+ <=> Phenylpyruvate + NADPH + H+ (R01371, EC 1.1.1.237). Catalysed by hydroxycarboxylate dehydrogenase B: Zymop_1077.
Acyl-[acyl-carrier protein] <=> trans-2,3-Dehydroacyl-[acyl-carrier protein]. Acyl-[acyl-carrier protein] + NADP+ <=> trans-2,3-Dehydroacyl-[acyl-carrier protein] + NADPH + H+ (R01404, EC 1.3.1.10). Catalysed by enoyl-[acyl-carrier protein] reductase I: Zymop_1424.
Cob(I)alamin <=> Cobamide coenzyme. ATP + Cob(I)alamin <=> Triphosphate + Cobamide coenzyme (R01492, EC 2.5.1.17). Catalysed by cob(I)alamin adenosyltransferase: Zymop_1601.
Deoxycytidine <=> dCMP. dCMP + H2O <=> Deoxycytidine + Orthophosphate (R01664, EC 3.1.3.5). Catalysed by 5'/3'-nucleotidase: Zymop_0292.
Pyridoxal <=> Pyridoxamine. Pyridoxamine + H2O + Oxygen <=> Pyridoxal + Ammonia + Hydrogen peroxide (R01710, EC 1.4.3.5). Catalysed by pyridoxamine 5'-phosphate oxidase: Zymop_0414.
Pyridoxal <=> Pyridoxine. Pyridoxine + Oxygen <=> Pyridoxal + Hydrogen peroxide (R01711, EC 1.4.3.5). Catalysed by pyridoxamine 5'-phosphate oxidase: Zymop_0414.
(R)-S-Lactoylglutathione <=> (R)-Lactate. (R)-S-Lactoylglutathione + H2O <=> Glutathione + (R)-Lactate (R01736, EC 3.1.2.6). Catalysed by hydroxyacylglutathione hydrolase: Zymop_0474, Zymop_0486.
O-Acetyl-L-homoserine <=> L-Homoserine. Acetyl-CoA + L-Homoserine <=> CoA + O-Acetyl-L-homoserine (R01776, EC 2.3.1.31). Catalysed by homoserine O-acetyltransferase/O-succinyltransferase: Zymop_0944.
D-Glucosamine <=> D-Glucosamine 6-phosphate. ATP + D-Glucosamine <=> ADP + D-Glucosamine 6-phosphate (R01961, EC 2.7.1.8). Catalysed by glucosamine kinase: Zymop_0132.
Nicotinamide-beta-riboside <=> Nicotinamide D-ribonucleotide. Nicotinamide D-ribonucleotide + H2O <=> Nicotinamide-beta-riboside + Orthophosphate (R02323, EC 3.1.3.5). Catalysed by 5'/3'-nucleotidase: Zymop_0292.
Nicotinamide D-ribonucleotide <=> NAD+. NAD+ + H2O <=> AMP + Nicotinamide D-ribonucleotide (R00103, EC 3.6.1.9). Catalysed by nucleoside triphosphate diphosphatase: Zymop_0194.
Nicotinamide D-ribonucleotide <=> NAD+. ATP + Nicotinamide D-ribonucleotide <=> Diphosphate + NAD+ (R00137, EC 2.7.7.18). Catalysed by nicotinate-nucleotide adenylyltransferase: Zymop_1453.
Nicotinamide D-ribonucleotide <=> Nicotinate D-ribonucleotide. Nicotinamide D-ribonucleotide + H2O <=> Nicotinate D-ribonucleotide + Ammonia (R02322, EC 3.5.1.42). Catalysed by nicotinamide-nucleotide amidase: Zymop_0166.
Deoxycytidine <=> Deoxyuridine. Deoxycytidine + H2O <=> Deoxyuridine + Ammonia (R02485, EC 3.5.4.5). Catalysed by cytidine deaminase: Zymop_0401.
Deoxyuridine <=> dUMP. ATP + Deoxyuridine <=> ADP + dUMP (R02099, EC 2.7.1.21). Catalysed by thymidine kinase: Zymop_0663.
Deoxyuridine <=> dUMP. dUMP + H2O <=> Deoxyuridine + Orthophosphate (R02102, EC 3.1.3.5). Catalysed by 5'/3'-nucleotidase: Zymop_0292.
(R)-S-Lactoylglutathione <=> Methylglyoxal. (R)-S-Lactoylglutathione <=> Glutathione + Methylglyoxal (R02530, EC 4.4.1.5). Catalysed by lactoylglutathione lyase: Zymop_0485.
beta-D-Fructose 6-phosphate <=> alpha-D-Glucose 6-phosphate. alpha-D-Glucose 6-phosphate <=> beta-D-Fructose 6-phosphate (R02740, EC 5.3.1.9). Catalysed by glucose-6-phosphate isomerase: Zymop_0095.
3-Oxoacyl-[acyl-carrier protein] <=> (3R)-3-Hydroxyacyl-[acyl-carrier protein]. (3R)-3-Hydroxyacyl-[acyl-carrier protein] + NADP+ <=> 3-Oxoacyl-[acyl-carrier protein] + NADPH + H+ (R02767, EC 1.1.1.100). Catalysed by 3-oxoacyl-[acyl-carrier protein] reductase: Zymop_0085, Zymop_1030.
(3R)-3-Hydroxyacyl-[acyl-carrier protein] <=> trans-2,3-Dehydroacyl-[acyl-carrier protein]. (3R)-3-Hydroxyacyl-[acyl-carrier protein] <=> trans-2,3-Dehydroacyl-[acyl-carrier protein] + H2O (R10208, EC 4.2.1.59). Catalysed by 3-hydroxyacyl-[acyl-carrier-protein] dehydratase: Zymop_0151.
UDP-N-acetylmuramoyl-L-alanine <=> UDP-N-acetylmuramoyl-L-alanyl-D-glutamate. ATP + UDP-N-acetylmuramoyl-L-alanine + D-Glutamate <=> ADP + Orthophosphate + UDP-N-acetylmuramoyl-L-alanyl-D-glutamate (R02783, EC 6.3.2.9). Catalysed by UDP-N-acetylmuramoylalanine--D-glutamate ligase: Zymop_0434.
UDP-N-acetylmuramoyl-L-alanyl-gamma-D-glutamyl-L-lysine <=> UDPMurNAc(oyl-L-Ala-D-gamma-Glu-L-Lys-D-Ala-D-Ala). ATP + UDP-N-acetylmuramoyl-L-alanyl-gamma-D-glutamyl-L-lysine + D-Alanyl-D-alanine <=> ADP + Orthophosphate + UDPMurNAc(oyl-L-Ala-D-gamma-Glu-L-Lys-D-Ala-D-Ala) (R04573, EC 6.3.2.10). Catalysed by UDP-N-acetylmuramoyl-tripeptide--D-alanyl-D-alanine ligase: Zymop_0436.
UDPMurNAc(oyl-L-Ala-D-gamma-Glu-L-Lys-D-Ala-D-Ala) <=> MurAc(oyl-L-Ala-D-gamma-Glu-L-Lys-D-Ala-D-Ala)-diphospho-undecaprenol. UDPMurNAc(oyl-L-Ala-D-gamma-Glu-L-Lys-D-Ala-D-Ala) + di-trans,poly-cis-Undecaprenyl phosphate <=> UMP + MurAc(oyl-L-Ala-D-gamma-Glu-L-Lys-D-Ala-D-Ala)-diphospho-undecaprenol (R05629, EC 2.7.8.13). Catalysed by phospho-N-acetylmuramoyl-pentapeptide-transferase: Zymop_0435.
MurAc(oyl-L-Ala-D-gamma-Glu-L-Lys-D-Ala-D-Ala)-diphospho-undecaprenol <=> Undecaprenyl-diphospho-N-acetylmuramoyl-(N-acetylglucosamine)-L-alanyl-gamma-D-glutamyl-L-lysyl-D-alanyl-D-alanine. MurAc(oyl-L-Ala-D-gamma-Glu-L-Lys-D-Ala-D-Ala)-diphospho-undecaprenol + UDP-N-acetyl-alpha-D-glucosamine <=> Undecaprenyl-diphospho-N-acetylmuramoyl-(N-acetylglucosamine)-L-alanyl-gamma-D-glutamyl-L-lysyl-D-alanyl-D-alanine + UDP (R05662, EC 2.4.1.227). Catalysed by UDP-N-acetylglucosamine--N-acetylmuramyl-(pentapeptide) pyrophosphoryl-undecaprenol N-acetylglucosamine transferase: Zymop_0432.
XTP <=> Xanthosine 5'-phosphate. XTP + H2O <=> Xanthosine 5'-phosphate + Diphosphate (R02720, EC 3.6.1.66). Catalysed by XTP/dITP diphosphohydrolase: Zymop_1139.
Pantetheine <=> Pantetheine 4'-phosphate. ATP + Pantetheine <=> ADP + Pantetheine 4'-phosphate (R02971, EC 2.7.1.33). Catalysed by type III pantothenate kinase: Zymop_1252.
UDP-N-acetylmuramoyl-L-alanine <=> UDP-N-acetylmuramate. ATP + UDP-N-acetylmuramate + L-Alanine <=> ADP + Orthophosphate + UDP-N-acetylmuramoyl-L-alanine (R03193, EC 6.3.2.8). Catalysed by UDP-N-acetylmuramate--alanine ligase: Zymop_0431.
(R)-3-(4-Hydroxyphenyl)lactate <=> 3-(4-Hydroxyphenyl)pyruvate. (R)-3-(4-Hydroxyphenyl)lactate + NAD+ <=> 3-(4-Hydroxyphenyl)pyruvate + NADH + H+ (R03337, EC 1.1.1.237). Catalysed by hydroxycarboxylate dehydrogenase B: Zymop_1077.
(R)-3-(4-Hydroxyphenyl)lactate <=> 3-(4-Hydroxyphenyl)pyruvate. (R)-3-(4-Hydroxyphenyl)lactate + NADP+ <=> 3-(4-Hydroxyphenyl)pyruvate + NADPH + H+ (R03339, EC 1.1.1.237). Catalysed by hydroxycarboxylate dehydrogenase B: Zymop_1077.
3'-AMP <=> Adenosine. 3'-AMP + H2O <=> Adenosine + Orthophosphate (R01562, EC 3.1.3.6). Catalysed by 5'/3'-nucleotidase: Zymop_0292.
3'-UMP <=> Uridine. 3'-UMP + H2O <=> Uridine + Orthophosphate (R01877, EC 3.1.3.6). Catalysed by 5'/3'-nucleotidase: Zymop_0292.
Carbamate <=> Carbamoyl phosphate. ATP + Carbamate <=> ADP + Carbamoyl phosphate (R01395, EC 6.3.5.5). Catalysed by carbamoyl-phosphate synthase large subunit: Zymop_1494; carbamoyl-phosphate synthase small subunit: Zymop_1493.
D-Allose 6-phosphate <=> D-Allulose 6-phosphate (R09030, EC 5.3.1.6). Catalysed by ribose 5-phosphate isomerase B: Zymop_0103.
L-Selenocysteine <=> L-Alanine + Hydrogen selenide. L-Selenocysteine + Reduced acceptor <=> Hydrogen selenide + L-Alanine + Acceptor (R03599, EC 4.4.1.16). Catalysed by cysteine desulfurase / selenocysteine lyase: Zymop_0782.
Phylloquinone <=> Phylloquinol. Phylloquinone + NADH + H+ <=> Phylloquinol + NAD+ (R03816, EC 1.6.5.2). Catalysed by NAD(P)H dehydrogenase (quinone): Zymop_0416.
Glutaminyl-tRNA <=> L-Glutamyl-tRNA(Gln). Glutaminyl-tRNA + L-Glutamate + Orthophosphate + ADP <=> L-Glutamyl-tRNA(Gln) + L-Glutamine + ATP + H2O (R03905, EC 6.3.5.7). Catalysed by aspartyl-tRNA(Asn)/glutamyl-tRNA(Gln) amidotransferase subunit A: Zymop_0467; aspartyl-tRNA(Asn)/glutamyl-tRNA(Gln) amidotransferase subunit B: Zymop_0468; aspartyl-tRNA(Asn)/glutamyl-tRNA(Gln) amidotransferase subunit C: Zymop_0466.
3'-CMP <=> Cytidine. 3'-CMP + H2O <=> Cytidine + Orthophosphate (R02370, EC 3.1.3.6). Catalysed by 5'/3'-nucleotidase: Zymop_0292.
2-Methylbut-2-enoyl-CoA <=> (S)-2-Methylbutanoyl-CoA. (S)-2-Methylbutanoyl-CoA + Acceptor <=> 2-Methylbut-2-enoyl-CoA + Reduced acceptor (R03172, EC 1.3.8.7). Catalysed by acyl-CoA dehydrogenase: Zymop_0732.
L-Selenocystathionine <=> Selenohomocysteine. L-Selenocystathionine + H2O <=> Selenohomocysteine + Ammonia + Pyruvate (R04941, EC 4.4.1.13). Catalysed by cysteine-S-conjugate beta-lyase: Zymop_0863.
Selenohomocysteine <=> L-Selenomethionine. Selenohomocysteine + 5-Methyltetrahydropteroyltri-L-glutamate <=> L-Selenomethionine + Tetrahydropteroyltri-L-glutamate (R09365, EC 2.1.1.13, 2.1.1.14). Catalysed by 5-methyltetrahydrofolate--homocysteine methyltransferase: Zymop_1374, Zymop_1375; 5-methyltetrahydropteroyltriglutamate--homocysteine methyltransferase: Zymop_0279.
L-Selenomethionine <=> Selenomethionyl-tRNA(Met). ATP + L-Selenomethionine + tRNA(Met) <=> AMP + Diphosphate + Selenomethionyl-tRNA(Met) (R04773, EC 6.1.1.10). Catalysed by methionyl-tRNA synthetase: Zymop_0197.
Guanosine 3'-phosphate <=> Guanosine. Guanosine 3'-phosphate + H2O <=> Guanosine + Orthophosphate (R02148, EC 3.1.3.6). Catalysed by 5'/3'-nucleotidase: Zymop_0292.
trans-3-Chloroallyl aldehyde <=> trans-3-Chloro-2-propene-1-ol. trans-3-Chloro-2-propene-1-ol + NAD+ <=> trans-3-Chloroallyl aldehyde + NADH + H+ (R05233, EC 1.1.1.1). Catalysed by S-(hydroxymethyl)glutathione dehydrogenase / alcohol dehydrogenase: Zymop_1395; alcohol dehydrogenase: Zymop_1514.
cis-3-Chloroallyl aldehyde <=> cis-3-Chloro-2-propene-1-ol. cis-3-Chloro-2-propene-1-ol + NAD+ <=> cis-3-Chloroallyl aldehyde + NADH + H+ (R05234, EC 1.1.1.1). Catalysed by S-(hydroxymethyl)glutathione dehydrogenase / alcohol dehydrogenase: Zymop_1395; alcohol dehydrogenase: Zymop_1514.
cis-2-Chloro-4-carboxymethylenebut-2-en-1,4-olide <=> 2-Chloromaleylacetate. cis-2-Chloro-4-carboxymethylenebut-2-en-1,4-olide + H2O <=> 2-Chloromaleylacetate (R05511, EC 3.1.1.45). Catalysed by carboxymethylenebutenolidase: Zymop_1168.
L-Allothreonine <=> Glycine. L-Allothreonine <=> Glycine + Acetaldehyde (R06171, EC 4.1.2.48). Catalysed by threonine aldolase: Zymop_0010.
4-Fluoromuconolactone <=> 2-Maleylacetate. 4-Fluoromuconolactone + H2O <=> 2-Maleylacetate + Hydrofluoric acid (R08121, EC 3.1.1.45). Catalysed by carboxymethylenebutenolidase: Zymop_1168.
(S)-2-Aminobutanoate <=> 2-Oxobutanoate. (S)-2-Aminobutanoate + 2-Oxoglutarate <=> 2-Oxobutanoate + L-Glutamate (R10991, EC 2.6.1.42). Catalysed by branched-chain amino acid aminotransferase: Zymop_0355.
(S)-2-Aminobutanoate <=> gamma-L-Glutamyl-L-2-aminobutyrate. ATP + L-Glutamate + (S)-2-Aminobutanoate <=> ADP + Orthophosphate + gamma-L-Glutamyl-L-2-aminobutyrate (R10993, EC 6.3.2.2). Catalysed by glutamate---cysteine ligase: Zymop_1552.
gamma-L-Glutamyl-L-2-aminobutyrate <=> Ophthalmate. ATP + gamma-L-Glutamyl-L-2-aminobutyrate + Glycine <=> ADP + Orthophosphate + Ophthalmate (R10994, EC 6.3.2.3). Catalysed by glutathione synthase: Zymop_1207.
Acyl-[acyl-carrier protein] <=> Acyl phosphate. Acyl-[acyl-carrier protein] + Orthophosphate <=> Acyl phosphate + Acyl-carrier protein (R12240, EC 2.3.1.274). Catalysed by phosphate acyltransferase: Zymop_1222.
D-Cysteate <=> Pyruvate. D-Cysteate + H2O <=> Pyruvate + HSO3- + Ammonia (R13759). Catalysed by L-cysteate sulfo-lyase: Zymop_1074.
Acyl-[acyl-carrier protein] + Malonyl-[acyl-carrier protein] <=> 3-Oxoacyl-[acyl-carrier protein] + CO2 + Acyl-carrier protein (R02768, EC 2.3.1.179). Catalysed by 3-oxoacyl-[acyl-carrier-protein] synthase II: Zymop_0048.

## Other genes on the map
Zymop_0317: ubiquinol-cytochrome c reductase, iron-sulfur subunit [K00411; EC 7.1.1.8]
Zymop_0316: Cytochrome b/b6 domain protein [K00412]
Zymop_0315: cytochrome c1 [K00413]
Zymop_0562: ATP synthase F0, A subunit [K02108]
Zymop_0559: H+transporting two-sector ATPase B/B' subunit [K02109]
Zymop_0560: H+transporting two-sector ATPase B/B' subunit [K02109]
Zymop_0561: H+transporting two-sector ATPase C subunit [K02110]
Zymop_0933: ATP synthase F1, alpha subunit [K02111; EC 7.1.2.2, 7.2.2.1]
Zymop_0931: ATP synthase F1, beta subunit [K02112; EC 7.1.2.2, 7.2.2.1]
Zymop_0934: ATP synthase F1, delta subunit [K02113]
Zymop_0930: ATPase, F1 complex, delta/epsilon subunit-like protein [K02114]
Zymop_0932: ATP synthase F1, gamma subunit [K02115]
Zymop_0438: Peptidoglycan glycosyltransferase [K03587; EC 3.4.16.4]
Zymop_0314: monofunctional biosynthetic peptidoglycan transglycosylase [K03814; EC 2.4.99.28]
Zymop_0181: FAD-dependent pyridine nucleotide-disulfide oxidoreductase [K03885; EC 1.6.5.9]
Zymop_0718: penicillin-binding protein, 1A family [K05366; EC 2.4.99.28, 3.4.16.4]
Zymop_0973: penicillin-binding protein, 1A family [K05366; EC 2.4.99.28, 3.4.16.4]
Zymop_0839: penicillin-binding protein 2 [K05515; EC 3.4.16.4]
Zymop_0200: Serine-type D-Ala-D-Ala carboxypeptidase [K07258; EC 3.4.16.4]
Zymop_1195: peptidase U32 [K24843]
Zymop_0957: NAD-dependent epimerase/dehydratase [K28561; EC 1.-.-.-]

## Modules complete in this genome
Valine/isoleucine biosynthesis, pyruvate => valine / 2-oxobutanoate => isoleucine (M00019)
Serine biosynthesis, glycerate-3P => serine (M00020)
Cysteine biosynthesis, serine => cysteine (M00021)
Shikimate pathway, phosphoenolpyruvate + erythrose-4P => chorismate (M00022)
Tryptophan biosynthesis, chorismate => tryptophan (M00023)
Phenylalanine biosynthesis, chorismate => phenylpyruvate => phenylalanine (M00024)
Histidine biosynthesis, PRPP => histidine (M00026)
Ornithine biosynthesis, glutamate => ornithine (M00028)
De novo purine biosynthesis, PRPP + glutamine => IMP (M00048)
Tyrosine biosynthesis, chorismate => arogenate => tyrosine (M00040)
Citrate cycle, first carbon oxidation, oxaloacetate => 2-oxoglutarate (M00010)
Glycolysis, core module involving three-carbon compounds (M00002)
PRPP biosynthesis, ribose-5P => PRPP (M00005)
NAD biosynthesis, aspartate => quinolinate => NAD (M00115)
Glutathione biosynthesis, glutamate => glutathione (M00118)
Entner-Doudoroff pathway, glucose-6P => glyceraldehyde-3P + pyruvate (M00008)
Proline biosynthesis, glutamate => proline (M00015)
Lysine biosynthesis, succinyl-DAP pathway, aspartate => lysine (M00016)
Threonine biosynthesis, aspartate => homoserine => threonine (M00018)
Coenzyme A biosynthesis, pantothenate => CoA (M00120)
Biotin biosynthesis, pimeloyl-ACP/CoA => biotin (M00123)
Assimilatory sulfate reduction, sulfate => H2S (M00176)
Cytochrome bc1 complex respiratory unit (M00151)
Isoleucine biosynthesis, threonine => 2-oxobutanoate => isoleucine (M00570)
Pimeloyl-ACP biosynthesis, BioC-BioH pathway, malonyl-ACP => pimeloyl-ACP (M00572)
F-type ATPase, prokaryotes and chloroplasts (M00157)
Leucine biosynthesis, 2-oxoisovalerate => 2-oxoisocaproate (M00432)
Fatty acid biosynthesis, initiation (M00082)
Fatty acid biosynthesis, elongation (M00083)
Pyruvate oxidation, pyruvate => acetyl-CoA (M00307)
Phosphatidylethanolamine (PE) biosynthesis, PA => PS => PE (M00093)
Nitrogen fixation, nitrogen => ammonia (M00175)
Arginine biosynthesis, ornithine => arginine (M00844)
Lipoic acid biosynthesis, plants and bacteria, octanoyl-ACP => dihydrolipoyl-E2/H (M00881)
UDP-GlcNAc biosynthesis, prokaryotes, Fru-6P => UDP-GlcNAc (M00909)
UDP-MurNAc biosynthesis, Fru-6P => UDP-MurNAc (M00995)
PreQ1 biosynthesis, GTP => 7-Aminomethyl-7-deazaguanine (M00988)
UDP-GlcA/GalA biosynthesis, UDP-Glc => UDP-GlcA => UDP-GalA (M00999)
GDP-D-Rha biosynthesis, GDP-Man => GDP-D-Rha (M01018)
